G2R10 (sirno/niche_expansion_data): Aromatic Acid Breakdown
Organism: an organism or community that the file does not name
3 reactions and 4 genes.
The model file names no subsystems; reactions are grouped by the subsystem or pathway that their identifiers have in BiGG, VMH, KEGG or MetaCyc, so a group may be only a fragment of its pathway.

1. HPA permease
   H+ [periplasm] + 3 Hydroxyphenylacetic acid [periplasm] → H+ [cytosol] + 3 Hydroxyphenylacetic acid [cytosol]
   Genes: SEED_fig_6666666_304743_peg_3397

2. HPA monooxygenase, EC 1.14.14.9
   H+ + NADH + O2 + 3 Hydroxyphenylacetic acid → H2O + NAD+ + 3-4-Dihydroxyphenylacetate  (cytosol)
   Genes: SEED_fig_6666666_304743_peg_2747

3. Phenylacetic acid transport via outer membrane porin
   Phenylacetic acid [extracellular space] ⇌ Phenylacetic acid [periplasm]
   Genes: SEED_fig_6666666_304743_peg_2659 or SEED_fig_6666666_304743_peg_3045

Genes: SEED_fig_6666666_304743_peg_3397, SEED_fig_6666666_304743_peg_2747, SEED_fig_6666666_304743_peg_2659, SEED_fig_6666666_304743_peg_3045